Gut microbiome atlas model msp_1444: Amino sugar and nucleotide sugar metabolism
Organism: Ruminococcaceae bacterium D5 (metagenomic species pangenome msp_1444)
6 reactions.
The model file names no subsystems; reactions are grouped by the subsystem or pathway that their identifiers have in BiGG, VMH, KEGG or MetaCyc, so a group may be only a fragment of its pathway.

1. D-Glucosamine 1-phosphate 1,6-phosphomutase (rxn01485), EC 5.4.2.10, 5.4.2.2
   D-Glucosamine1-phosphate ⇌ D-Glucosamine phosphate  (cytosol)

2. Acetyl-CoA:D-glucosamine-1-phosphate N-acetyltransferase (rxn03638), EC 2.3.1.157, 2.3.1.4
   Acetyl-CoA + D-Glucosamine1-phosphate → CoA + H+ + N-Acetyl-D-glucosamine1-phosphate  (cytosol)

3. UTP:N-acetyl-alpha-D-glucosamine-1-phosphate uridylyltransferase (rxn00293), EC 2.7.7.23
   UTP + N-Acetyl-D-glucosamine1-phosphate ⇌ PPi + UDP-N-acetylglucosamine  (cytosol)

4. Phosphoenolpyruvate:UDP-N-acetyl-D-glucosamine (rxn00461), EC 2.5.1.7
   UDP-N-acetylglucosamine + Phosphoenolpyruvate ⇌ Phosphate + H+ + UDP-N-acetylglucosamine enolpyruvate  (cytosol)

5. UDP-N-acetylmuramate:NADP+ oxidoreductase (rxn02284), EC 1.1.1.158
   NADH + H+ + UDP-N-acetylglucosamine enolpyruvate → NAD + UDP-MurNAc  (cytosol)

6. UDP-N-acetylmuramate:NADP+ oxidoreductase (rxn02285), EC 1.1.1.158
   NADPH + H+ + UDP-N-acetylglucosamine enolpyruvate → NADP + UDP-MurNAc  (cytosol)